Primary bile acid biosynthesis in Ruminococcus sp. CAG:563 (metagenomic species pangenome msp_0708)
Subsystem of Gut microbiome atlas model msp_0708, a genome-scale metabolic model of Ruminococcus sp. CAG:563 (metagenomic species pangenome msp_0708). It holds 4 reactions.
The model file names no subsystems; reactions are grouped by the subsystem or pathway that their identifiers have in BiGG, VMH, KEGG or MetaCyc, so a group may be only a fragment of its pathway.

1. Taurocholate amidohydrolase (rxn02015), EC 3.5.1.24
   H2O + Taurocholate <=> Taurine + Cholate  (cytosol)

2. chenodeoxycholoyltaurine amidohydrolase (rxn02796), EC 3.5.1.24, 3.5.1.74
   H2O + Taurochenodeoxycholate <=> Taurine + Chenodiol  (cytosol)

3. Glycochenodeoxycholate amidohydrolase (rxn02795), EC 3.5.1.24
   H2O + Glycochenodeoxycholate <=> Glycine + Chenodiol  (cytosol)

4. Glycocholate amidohydrolase (rxn04068), EC 3.5.1.24
   H2O + Glycocholate <=> Glycine + Cholate  (cytosol)